Pathway: Nucleotide metabolism - Ceratina calcarata (carpenter bee)
KEGG pathway ccal01232
Organism: Ceratina calcarata (carpenter bee) (Eukaryotes > Animals > Insects > Hymenoptera)
The steps and any description are KEGG's general ones. This genome's genes are matched to them by orthology.
Class: Pathway map

[Deoxyribonucleotide biosynthesis, ADP/GDP/CDP/UDP => dATP/dGTP/dCTP/dUTP (module M00053, complete in this genome)]
Step 1: ADP => dADP. dADP + Thioredoxin disulfide + H2O <=> Thioredoxin + ADP (R02017, EC 1.17.4.1). Catalysed by ribonucleoside-diphosphate reductase subunit M1: RnrL (108622027); ribonucleoside-diphosphate reductase subunit M2: RnrS (108630539).
Step 2: dADP <=> dATP. ATP + dADP <=> ADP + dATP (R01137, EC 2.7.4.6). Catalysed by nucleoside-diphosphate kinase: awd (108621969), 108624231, nmdyn-D7 (108626126); adenylate/nucleoside-diphosphate kinase: 108631100.
Step 3: New starting compound: GDP => dGDP. dGDP + Thioredoxin disulfide + H2O <=> GDP + Thioredoxin (R02019, EC 1.17.4.1). Catalysed by ribonucleoside-diphosphate reductase subunit M1: RnrL; ribonucleoside-diphosphate reductase subunit M2: RnrS.
Step 4: dGDP <=> dGTP. ATP + dGDP <=> ADP + dGTP (R01857, EC 2.7.4.6). Catalysed by nucleoside-diphosphate kinase: awd, 108624231, nmdyn-D7; adenylate/nucleoside-diphosphate kinase: 108631100.
Step 5: New starting compound: CDP => dCDP. dCDP + Thioredoxin disulfide + H2O <=> Thioredoxin + CDP (R02024, EC 1.17.4.1). Catalysed by ribonucleoside-diphosphate reductase subunit M1: RnrL; ribonucleoside-diphosphate reductase subunit M2: RnrS.
Step 6: dCDP <=> dCTP. ATP + dCDP <=> ADP + dCTP (R02326, EC 2.7.4.6). Catalysed by nucleoside-diphosphate kinase: awd, 108624231, nmdyn-D7; adenylate/nucleoside-diphosphate kinase: 108631100.
Step 7: New starting compound: UDP <=> dUDP. dUDP + Thioredoxin disulfide + H2O <=> Thioredoxin + UDP (R02018, EC 1.17.4.1). Catalysed by ribonucleoside-diphosphate reductase subunit M1: RnrL; ribonucleoside-diphosphate reductase subunit M2: RnrS.
Step 8: dUDP <=> dUTP. ATP + dUDP <=> ADP + dUTP (R02331, EC 2.7.4.6). Catalysed by nucleoside-diphosphate kinase: awd, 108624231, nmdyn-D7; adenylate/nucleoside-diphosphate kinase: 108631100.

[Adenine ribonucleotide degradation, AMP => Urate (module M00958, complete in this genome)]
Step 1: AMP => IMP. AMP + H2O <=> IMP + Ammonia (R00181, EC 3.5.4.6). Catalysed by AMP deaminase: AMPdeam (108629332).
Step 2: IMP => Inosine. IMP + H2O <=> Inosine + Orthophosphate (R01126, EC 3.1.3.5). Catalysed by 5'-nucleotidase: Nt5b (108631860); 5'-nucleotidase: 108627667.
Step 3: From the substrate of step 1: AMP => Adenosine. AMP + H2O <=> Adenosine + Orthophosphate (R00183, EC 3.1.3.5). Catalysed by 5'-nucleotidase: Nt5b; 5'-nucleotidase: 108627667.
Step 4: Adenosine => Inosine. Adenosine + H2O <=> Inosine + Ammonia (R01560, EC 3.5.4.4). Catalysed by adenosine deaminase CECR1: 113464759.
Step 5: Inosine <=> Hypoxanthine. Inosine + Orthophosphate <=> Hypoxanthine + alpha-D-Ribose 1-phosphate (R01863, EC 2.4.2.1). Catalysed by purine-nucleoside phosphorylase: 108627257.
Step 6: Hypoxanthine => Xanthine. Hypoxanthine + NAD+ + H2O <=> Xanthine + NADH + H+ (R01768, EC 1.17.1.4). Catalysed by xanthine dehydrogenase/oxidase: 108630201, 108630202. Alternatively: Hypoxanthine + Oxygen + H2O <=> Xanthine + Hydrogen peroxide (R01769, EC 1.17.3.2). Catalysed by xanthine dehydrogenase/oxidase: 108630201, 108630202.
Step 7: Xanthine => Urate. Xanthine + NAD+ + H2O <=> Urate + NADH + H+ (R02103, EC 1.17.1.4). Catalysed by xanthine dehydrogenase/oxidase: 108630201, 108630202. Alternatively: Xanthine + H2O + Oxygen <=> Urate + Hydrogen peroxide (R02107, EC 1.17.3.2). Catalysed by xanthine dehydrogenase/oxidase: 108630201, 108630202.

[Adenine ribonucleotide biosynthesis, IMP => ADP,ATP (module M00049, complete in this genome)]
Step 1: IMP => N6-(1,2-Dicarboxyethyl)-AMP. GTP + IMP + L-Aspartate <=> GDP + Orthophosphate + N6-(1,2-Dicarboxyethyl)-AMP (R01135, EC 6.3.4.4). Catalysed by adenylosuccinate synthase: Adss (108628372).
Step 2: N6-(1,2-Dicarboxyethyl)-AMP => AMP. N6-(1,2-Dicarboxyethyl)-AMP <=> Fumarate + AMP (R01083, EC 4.3.2.2). Catalysed by adenylosuccinate lyase: Adsl (108626148).
Step 3: AMP <=> ADP. ATP + AMP <=> 2 ADP (R00127, EC 2.7.4.3). Catalysed by adenylate kinase: 108623448, Ak2 (108625592), Ak1 (108626571), 113464199; adenylate kinase: Ak6 (108630257); adenylate/nucleoside-diphosphate kinase: 108631100. Alternatively: Nucleoside triphosphate + AMP <=> NDP + ADP (R00333, EC 2.7.4.10). Catalysed by nucleoside-triphosphate--adenylate kinase: Ak3 (108623078).
Step 4: ADP <=> ATP. ATP + NDP <=> ADP + Nucleoside triphosphate (R00331, EC 2.7.4.6). Catalysed by nucleoside-diphosphate kinase: awd, 108624231, nmdyn-D7; adenylate/nucleoside-diphosphate kinase: 108631100.

[Guanine ribonucleotide biosynthesis, IMP => GDP,GTP (module M00050, complete in this genome)]
Step 1: IMP => Xanthosine 5'-phosphate. IMP + NAD+ + H2O <=> Xanthosine 5'-phosphate + NADH + H+ (R01130, EC 1.1.1.205). Catalysed by IMP dehydrogenase: ras (108624606).
Step 2: Xanthosine 5'-phosphate => GMP. ATP + Xanthosine 5'-phosphate + Ammonia <=> AMP + Diphosphate + GMP (R01230, EC 6.3.5.2). Catalysed by GMP synthase (glutamine-hydrolysing): bur (108629159). Alternatively: ATP + Xanthosine 5'-phosphate + L-Glutamine + H2O <=> AMP + Diphosphate + GMP + L-Glutamate (R01231, EC 6.3.5.2). Catalysed by GMP synthase (glutamine-hydrolysing): bur.
Step 3: GMP <=> GDP. ATP + GMP <=> ADP + GDP (R00332, EC 2.7.4.8). Catalysed by guanylate kinase: 108624639.
Step 4: GDP <=> GTP. ATP + GDP <=> ADP + GTP (R00330, EC 2.7.4.6). Catalysed by nucleoside-diphosphate kinase: awd, 108624231, nmdyn-D7; adenylate/nucleoside-diphosphate kinase: 108631100.

[Pyrimidine ribonucleotide biosynthesis, UMP => UDP/UTP,CDP/CTP (module M00052, complete in this genome)]
Step 1: UMP <=> UDP. ATP + UMP <=> ADP + UDP (R00158, EC 2.7.4.14). Catalysed by UMP-CMP kinase: Dak1 (108630294).
Step 2: UDP <=> UTP. ATP + UDP <=> ADP + UTP (R00156, EC 2.7.4.6). Catalysed by nucleoside-diphosphate kinase: awd, 108624231, nmdyn-D7; adenylate/nucleoside-diphosphate kinase: 108631100.
Step 3: UTP => CTP. ATP + UTP + Ammonia <=> ADP + Orthophosphate + CTP (R00571, EC 6.3.4.2). Catalysed by CTP synthase: Ctps (108631573). Alternatively: ATP + UTP + L-Glutamine + H2O <=> ADP + Orthophosphate + CTP + L-Glutamate (R00573, EC 6.3.4.2). Catalysed by CTP synthase: Ctps.
Step 4: CTP <=> CDP. ATP + CDP <=> ADP + CTP (R00570, EC 2.7.4.6). Catalysed by nucleoside-diphosphate kinase: awd, 108624231, nmdyn-D7; adenylate/nucleoside-diphosphate kinase: 108631100.

[Pyrimidine deoxyribonucleotide biosynthesis, UDP => dTTP (module M00938, partly present)]
Step 1: UDP <=> dUDP. Reaction R02018 (RnrL, RnrS), as in step 7 of module M00053.
Step 2: dUDP <=> dUTP. Reaction R02331 (awd, 108624231, nmdyn-D7, 108631100), as in step 8 of module M00053.
Step 3: dUTP => dUMP. Reaction R02100. No gene is listed for this step.
Step 4: dUMP => dTMP. dUMP + 5,10-Methylenetetrahydrofolate <=> Dihydrofolate + dTMP (R02101, EC 2.1.1.45). Catalysed by thymidylate synthase: Ts (108626973).
Step 5: dTMP => dTDP. ATP + dTMP <=> ADP + dTDP (R02094, EC 2.7.4.9). Catalysed by dTMP kinase: 108627965.
Step 6: dTDP <=> dTTP. ATP + dTDP <=> ADP + dTTP (R02093, EC 2.7.4.6). Catalysed by nucleoside-diphosphate kinase: awd, 108624231, nmdyn-D7; adenylate/nucleoside-diphosphate kinase: 108631100.

[Guanine ribonucleotide degradation, GMP => Urate (module M00959, partly present)]
Step 1: GMP => Guanosine. GMP + H2O <=> Guanosine + Orthophosphate (R01227, EC 3.1.3.5). Catalysed by 5'-nucleotidase: Nt5b; 5'-nucleotidase: 108627667.
Step 2: Guanosine <=> Guanine. Guanosine + Orthophosphate <=> Guanine + alpha-D-Ribose 1-phosphate (R02147, EC 2.4.2.1). Catalysed by purine-nucleoside phosphorylase: 108627257.
Step 3: Guanine => Xanthine. Reaction R01676. No gene is listed for this step.
Step 4: Xanthine => Urate. Reaction R02103 (108630201, 108630202), as in step 7 of module M00958. Alternatively: Reaction R02107 (108630201, 108630202), as in step 7 of module M00958.

[Further reactions]
Adenine <=> AMP. AMP + Diphosphate <=> Adenine + 5-Phospho-alpha-D-ribose 1-diphosphate (R00190, EC 2.4.2.7). Catalysed by adenine phosphoribosyltransferase: Aprt (108629780).
GDP => GMP. GDP + H2O <=> GMP + Orthophosphate (R00328, EC 3.6.1.6). Catalysed by ectonucleoside triphosphate diphosphohydrolase 5/6: NTPase (108626285); soluble calcium-activated nucleotidase 1: 108629338.
GMP => IMP. IMP + Ammonia + NADP+ <=> GMP + NADPH + H+ (R01134, EC 1.7.1.7). Catalysed by GMP reductase: 108623225.
Deoxyguanosine => dGMP. ATP + Deoxyguanosine <=> ADP + dGMP (R01967, EC 2.7.1.145). Catalysed by deoxynucleoside kinase: dnk (108626754).
dGMP => Deoxyguanosine. dGMP + H2O <=> Deoxyguanosine + Orthophosphate (R01968, EC 3.1.3.5, 3.1.3.89). Catalysed by 5'-nucleotidase: Nt5b; 5'-deoxynucleotidase: 108623906; 5'-nucleotidase: 108627667.
Deoxyguanosine <=> Guanine. Deoxyguanosine + Orthophosphate <=> Guanine + 2-Deoxy-D-ribose 1-phosphate (R01969, EC 2.4.2.1). Catalysed by purine-nucleoside phosphorylase: 108627257.
dGMP <=> dGDP. ATP + dGMP <=> ADP + dGDP (R02090, EC 2.7.4.8). Catalysed by guanylate kinase: 108624639.
UMP => Uridine. UMP + H2O <=> Uridine + Orthophosphate (R00963, EC 3.1.3.5). Catalysed by 5'-nucleotidase: Nt5b; 5'-nucleotidase: 108627667.
Uridine => UMP. ATP + Uridine <=> ADP + UMP (R00964, EC 2.7.1.48). Catalysed by uridine kinase: Uck (108625341), 108626069.
Uridine => UMP. GTP + Uridine <=> GDP + UMP (R00968, EC 2.7.1.48). Catalysed by uridine kinase: Uck, 108626069.
Uridine <=> Uracil. Uridine + Orthophosphate <=> Uracil + alpha-D-Ribose 1-phosphate (R01876, EC 2.4.2.3). Catalysed by uridine phosphorylase: 108626650.
CMP => Cytidine. CMP + H2O <=> Cytidine + Orthophosphate (R00511, EC 3.1.3.5, 3.1.3.91). Catalysed by 5'-nucleotidase: Nt5b; 5'-nucleotidase: 108627667; 7-methylguanosine nucleotidase: cN-IIIB (108631728).
Cytidine => CMP. ATP + Cytidine <=> ADP + CMP (R00513, EC 2.7.1.48). Catalysed by uridine kinase: Uck, 108626069.
CMP <=> CDP. ATP + CMP <=> ADP + CDP (R00512, EC 2.7.4.14). Catalysed by UMP-CMP kinase: Dak1.
Cytidine => CMP. GTP + Cytidine <=> GDP + CMP (R00517, EC 2.7.1.48). Catalysed by uridine kinase: Uck, 108626069.
Cytidine => Uridine. Cytidine + H2O <=> Uridine + Ammonia (R01878, EC 3.5.4.5). Catalysed by cytidine deaminase: 108631243.
dCMP => dUMP. dCMP + H2O <=> dUMP + Ammonia (R01663, EC 3.5.4.12). Catalysed by dCMP deaminase: 108632439.
dUMP => dUDP. ATP + dUMP <=> ADP + dUDP (R02098, EC 2.7.4.9). Catalysed by dTMP kinase: 108627965.
dUMP => Deoxyuridine. dUMP + H2O <=> Deoxyuridine + Orthophosphate (R02102, EC 3.1.3.5, 3.1.3.89). Catalysed by 5'-nucleotidase: Nt5b; 5'-deoxynucleotidase: 108623906; 5'-nucleotidase: 108627667.
Deoxyuridine => dUMP. ATP + Deoxyuridine <=> ADP + dUMP (R02099, EC 2.7.1.145). Catalysed by deoxynucleoside kinase: dnk.
dCMP => Deoxycytidine. dCMP + H2O <=> Deoxycytidine + Orthophosphate (R01664, EC 3.1.3.5, 3.1.3.89). Catalysed by 5'-nucleotidase: Nt5b; 5'-deoxynucleotidase: 108623906; 5'-nucleotidase: 108627667.
Deoxycytidine => dCMP. ATP + Deoxycytidine <=> ADP + dCMP (R01666, EC 2.7.1.145). Catalysed by deoxynucleoside kinase: dnk.
dCMP <=> dCDP. ATP + dCMP <=> ADP + dCDP (R01665, EC 2.7.4.14). Catalysed by UMP-CMP kinase: Dak1.
Deoxycytidine => Deoxyuridine. Deoxycytidine + H2O <=> Deoxyuridine + Ammonia (R02485, EC 3.5.4.5). Catalysed by cytidine deaminase: 108631243.
dTMP => Thymidine. dTMP + H2O <=> Thymidine + Orthophosphate (R01569, EC 3.1.3.5, 3.1.3.89). Catalysed by 5'-nucleotidase: Nt5b; 5'-deoxynucleotidase: 108623906; 5'-nucleotidase: 108627667.
Thymidine => dTMP. ATP + Thymidine <=> ADP + dTMP (R01567, EC 2.7.1.145). Catalysed by deoxynucleoside kinase: dnk.
Adenosine <=> AMP. ATP + Adenosine <=> ADP + AMP (R00185, EC 2.7.1.20). Catalysed by adenosine kinase: Adk2 (108627839), 108630293.
Adenosine <=> Adenine. Adenosine + Orthophosphate <=> Adenine + alpha-D-Ribose 1-phosphate (R01561, EC 2.4.2.1). Catalysed by purine-nucleoside phosphorylase: 108627257.
Xanthosine 5'-phosphate => Xanthosine. Xanthosine 5'-phosphate + H2O <=> Xanthosine + Orthophosphate (R02719, EC 3.1.3.5). Catalysed by 5'-nucleotidase: Nt5b; 5'-nucleotidase: 108627667.
Xanthosine <=> Xanthine. Xanthosine + Orthophosphate <=> Xanthine + alpha-D-Ribose 1-phosphate (R02297, EC 2.4.2.1). Catalysed by purine-nucleoside phosphorylase: 108627257.
ATP => ADP. ATP + H2O <=> ADP + Orthophosphate (R00086, EC 3.6.1.15). Catalysed by nucleoside-triphosphatase: 108632142.
XTP => Xanthosine 5'-phosphate. XTP + H2O <=> Xanthosine 5'-phosphate + Diphosphate (R02720, EC 3.6.1.66). Catalysed by XTP/dITP diphosphohydrolase: 108629292.
dIDP <=> dITP. ATP + dIDP <=> ADP + dITP (R03530, EC 2.7.4.6). Catalysed by nucleoside-diphosphate kinase: awd, 108624231, nmdyn-D7; adenylate/nucleoside-diphosphate kinase: 108631100.
dITP => 2'-Deoxyinosine 5'-phosphate. dITP + H2O <=> 2'-Deoxyinosine 5'-phosphate + Diphosphate (R03531, EC 3.6.1.66). Catalysed by XTP/dITP diphosphohydrolase: 108629292.
2'-Deoxyinosine 5'-phosphate => Deoxyinosine. 2'-Deoxyinosine 5'-phosphate + H2O <=> Deoxyinosine + Orthophosphate (R12958, EC 3.1.3.5, 3.1.3.89). Catalysed by 5'-nucleotidase: Nt5b; 5'-deoxynucleotidase: 108623906; 5'-nucleotidase: 108627667.
Deoxyinosine <=> Hypoxanthine. Deoxyinosine + Orthophosphate <=> Hypoxanthine + 2-Deoxy-D-ribose 1-phosphate (R02748, EC 2.4.2.1). Catalysed by purine-nucleoside phosphorylase: 108627257.
IDP <=> ITP. ATP + IDP <=> ADP + ITP (R00722, EC 2.7.4.6). Catalysed by nucleoside-diphosphate kinase: awd, 108624231, nmdyn-D7; adenylate/nucleoside-diphosphate kinase: 108631100.
IDP => IMP. IDP + H2O <=> IMP + Orthophosphate (R00961, EC 3.6.1.6). Catalysed by ectonucleoside triphosphate diphosphohydrolase 5/6: NTPase; soluble calcium-activated nucleotidase 1: 108629338.
dAMP <=> dADP. ATP + dAMP <=> ADP + dADP (R01547, EC 2.7.4.3). Catalysed by adenylate kinase: 108623448, Ak2, Ak1, 113464199; adenylate kinase: Ak6; adenylate/nucleoside-diphosphate kinase: 108631100.
dAMP => Deoxyadenosine. dAMP + H2O <=> Deoxyadenosine + Orthophosphate (R02088, EC 3.1.3.5, 3.1.3.89). Catalysed by 5'-nucleotidase: Nt5b; 5'-deoxynucleotidase: 108623906; 5'-nucleotidase: 108627667.
Deoxyadenosine => dAMP. ATP + Deoxyadenosine <=> ADP + dAMP (R02089, EC 2.7.1.145). Catalysed by deoxynucleoside kinase: dnk.
Deoxyadenosine => Deoxyinosine. Deoxyadenosine + H2O <=> Deoxyinosine + Ammonia (R02556, EC 3.5.4.4). Catalysed by adenosine deaminase CECR1: 113464759.
Deoxyadenosine <=> Adenine. Deoxyadenosine + Orthophosphate <=> Adenine + 2-Deoxy-D-ribose 1-phosphate (R02557, EC 2.4.2.1). Catalysed by purine-nucleoside phosphorylase: 108627257.

[Modules complete in this genome]
Adenine ribonucleotide biosynthesis, IMP => ADP,ATP (M00049)
Guanine ribonucleotide biosynthesis, IMP => GDP,GTP (M00050)
Pyrimidine ribonucleotide biosynthesis, UMP => UDP/UTP,CDP/CTP (M00052)
Deoxyribonucleotide biosynthesis, ADP/GDP/CDP/UDP => dATP/dGTP/dCTP/dUTP (M00053)
Adenine ribonucleotide degradation, AMP => Urate (M00958)
